Organism: Bos taurus
Category: Metabolic

## Summary
A triglyceride (TG, triacylglycerol, TAG, or triacylglyceride) is an ester derived from glycerol and three fatty acids. Triglycerides are the main constituents of body fat in humans and other animals, as well as vegetable fat. They are also present in the blood to enable the bidirectional transference of adipose fat and blood glucose from the liver, and are a major component of human skin oils (Wikipedia). De novo biosynthesis of triglycerides is also known as the phosphatidic acid pathway, and it is mainly associated with the liver and adipose tissue. All membrane-localized enzymes are coloured dark green in the image. First, dihydroxyacetone phosphate (or glycerone phosphate) from glycolysis is used by the cytosolic enzyme glycerol-3-phosphate dehydrogenase [NAD(+)] to synthesize sn-glycerol 3-phosphate. Second, the mitochondrial outer membrane enzyme glycerol-3-phosphate acyltransferase esterifies an acyl-group to the sn-1 position of sn-glycerol 3-phosphate to form 1-acyl-sn-glycerol 3-phosphate (lysophosphatidic acid or LPA). The next three steps are localized to the endoplasmic reticulum membrane. The enzyme 1-acyl-sn-glycerol-3-phosphate acyltransferase converts LPA into phosphatidic acid (1,2-diacyl-sn-glycerol 3-phosphate) by esterifying an acyl-group to the sn-2 position of the glycerol backbone. Next, magnesium-dependent phosphatidate phosphatase catalyzes the conversion of phosphatidic acid into diacylglycerol. Last, the enzyme diacylglycerol O-acyltransferase synthesizes triacylglycerol from diacylglycerol and a fatty acyl-CoA.

## Proteins
Glycerol-3-phosphate dehydrogenase [NAD(+)], cytoplasmic (GPD1, Q5EA88); Dihydroxyacetone phosphate acyltransferase (GNPAT, A4IF87); Lipin 1 (LPIN1, E1BPE8); Diacylglycerol O-acyltransferase 1 (DGAT1, Q8MK44); 1-acyl-sn-glycerol-3-phosphate acyltransferase alpha (AGPAT1, Q95JH2)

## Metabolites
Arachidonyl-CoA; Coenzyme A; DG(16:1(9Z)/20:4(5Z,8Z,11Z,14Z)/0:0); Dihydroxyacetone phosphate; Glycerol 3-phosphate; Hydrogen Ion; LPA(16:1(9Z)/0:0); NAD; NADH; PA(16:1(9Z)/20:4(5Z,8Z,11Z,14Z)); Palmitoleyl-CoA; Phosphate; TG(16:1(9Z)/20:4(5Z,8Z,11Z,14Z)/24:0); Tetracosanoyl-CoA; Water

## Steps
1. NADH + Dihydroxyacetone phosphate + Hydrogen Ion => NAD + Glycerol 3-phosphate; catalysed by Glycerol-3-phosphate dehydrogenase [NAD(+)], cytoplasmic (GPD1)
2. Palmitoleyl-CoA + Glycerol 3-phosphate => Coenzyme A + LPA(16:1(9Z)/0:0); catalysed by Dihydroxyacetone phosphate acyltransferase (GNPAT)
3. Transport: LPA(16:1(9Z)/0:0) [Mitochondrial Outer Membrane] => LPA(16:1(9Z)/0:0) [Endoplasmic Reticulum Membrane]
4. LPA(16:1(9Z)/0:0) + Arachidonyl-CoA => Coenzyme A + PA(16:1(9Z)/20:4(5Z,8Z,11Z,14Z)); catalysed by 1-acyl-sn-glycerol-3-phosphate acyltransferase alpha (AGPAT1)
5. Water + PA(16:1(9Z)/20:4(5Z,8Z,11Z,14Z)) => DG(16:1(9Z)/20:4(5Z,8Z,11Z,14Z)/0:0) + Phosphate; catalysed by Lipin 1 (LPIN1)
6. Tetracosanoyl-CoA + DG(16:1(9Z)/20:4(5Z,8Z,11Z,14Z)/0:0) => Coenzyme A + TG(16:1(9Z)/20:4(5Z,8Z,11Z,14Z)/24:0); catalysed by Diacylglycerol O-acyltransferase 1 (DGAT1)

## Linked pathways
Glycolysis via Dihydroxyacetone phosphate

## References
PMID 8944226

Pathway: De Novo Triacylglycerol Biosynthesis TG(16:1(9Z)/20:4(5Z,8Z,11Z,14Z)/24:0) (SMP0074479, PW075495)